A KEGG organism pathway
Organism: Methanosarcina sp. 795 (Prokaryotes > Archaea > Methanobacteriota > Methanosarcina)
Derived from the reference map by orthology, which does not show that the pathway is active here.
Only part of this genome's gene assignments is listed here.

[Reactions]
  Acetyl-CoA => Acetoacetyl-CoA. 2 Acetyl-CoA <=> CoA + Acetoacetyl-CoA (R00238, EC 2.3.1.9). Catalysed by acetyl-CoA C-acetyltransferase: AAY43_01295.
  D-Ribulose 1,5-bisphosphate => 2-Phosphoglycolate + 3-Phospho-D-glycerate. D-Ribulose 1,5-bisphosphate + Oxygen <=> 3-Phospho-D-glycerate + 2-Phosphoglycolate (R03140, EC 4.1.1.39). Catalysed by ribulose-bisphosphate carboxylase large chain: AAY43_02030.
  Hydrogen peroxide => Oxygen. 2 Hydrogen peroxide <=> Oxygen + 2 H2O (R00009, EC 1.11.1.6). Catalysed by catalase: katE (AAY43_00345), AAY43_09595.

This pathway is Glyoxylate and dicarboxylate metabolism - Methanosarcina sp. 795.
KEGG pathway metw00630
Class: Metabolism > Carbohydrate metabolism

[Modules complete in this genome]
  Pentose bisphosphate pathway (nucleoside degradation), archaea, nucleoside/NMP => 3-PGA/glycerone phosphate (M00968)
